A KEGG organism pathway
Organism: Staphylococcus aureus 502A (Prokaryotes > Bacteria > Bacilli > Staphylococcus)
Genes are placed on KEGG's reference pathway by orthology. The organism may not use every step.

Reactions
* Malonyl-CoA + Acyl-carrier protein => Malonyl-[acyl-carrier protein]. Malonyl-CoA + Acyl-carrier protein <=> CoA + Malonyl-[acyl-carrier protein] (R01626, EC 2.3.1.39). Catalysed by [acyl-carrier-protein] S-malonyltransferase: CH52_12935.
* Apo-[acyl-carrier protein] => Acyl-carrier protein. CoA + Apo-[acyl-carrier protein] <=> Adenosine 3',5'-bisphosphate + Acyl-carrier protein (R01625, EC 2.7.8.7). Catalysed by holo-[acyl-carrier protein] synthase: CH52_08605.

Other genes on the map
* CH52_12925: acyl carrier protein [K02078]

This pathway is Mycolic acid biosynthesis - Staphylococcus aureus 502A.
KEGG pathway saud00074
Class: Metabolism > Lipid metabolism

Mycolic acids are alpha-alkyl, beta-hydroxy long-chain fatty acids, which are essential components of the cell walls of mycobacteria and related bacteria such as Nocardia and Rhodococcus. The structures of mycolic acids are composed of a meromycolic chain and an alpha-branch. Functional groups and carbon chain lengths vary depending on the genus, species and strain levels of bacteria. Corynebacteria also synthesize mycolic acids, called corynomycolic acids, which are shorter and less modified than mycobacterial mycolic acids. In mycobacteria, the biosynthetic pathway starts with de novo synthesis and elongation of fatty acids by FAS I and FAS II, respectively. FAS II products undergo further elongation, desaturation and modification to produce meromycolic acids, while carboxylation of very-long-chain acyl-CoA further elongated by FAS I yields carboxyacyl-CoA (alpha-branch). Mycolic beta-ketoester formed by condensation of the activated meromycolic chain and the carboxylated acyl chain, upon reduction, leads to the mature mycolate, TMM (trehalose monomycolate). Mycolyltransferase (Ag85) then catalyzes the transfer of a mycolate from TMM to the cell wall arabinogalactan and to other TMMs to form mAGP and TDM (trehalose dimycolate), respectively.
